One subsystem of AGORA2 Staphylococcus epidermidis VCU126, a genome-scale metabolic model of Staphylococcus epidermidis VCU126, version 2.01: 12 reactions and 11 genes.

reaction | equation | compartment | EC | gene rule | PMID
NAD Kinase | ATP + Nicotinamide adenine dinucleotide → ADP + proton + Nicotinamide adenine dinucleotide phosphate | cytosol | 2.7.1.23 | SEVCU126_RS02710 | -
NAD kinase (dTTP) | dTTP + Nicotinamide adenine dinucleotide → dTDP + proton + Nicotinamide adenine dinucleotide phosphate | cytosol | 2.7.1.23 | SEVCU126_RS02710 | -
nicotinamide-nucleotide adenylyltransferase | ATP + proton + NMN → Nicotinamide adenine dinucleotide + Diphosphate | cytosol | 2.7.7.1, 2.7.7.18 | SEVCU126_RS07580 | -
NMN phosphatase | ADP + proton + NMN → ATP + N-Ribosylnicotinamide | cytosol | 3.1.3.2 | SEVCU126_RS05930 | -
Purine-Nucleoside Phosphorylase | hydrogenphosphate + N-Ribosylnicotinamide ⇌ proton + Nicotinamide + alpha-D-Ribose 1-phosphate | cytosol | 2.4.2.-, 2.4.2.1 | SEVCU126_RS01590 or deoD [WP_001829961.1] | -
nicotinamidase | Water + Nicotinamide → Nicotinate + Ammonium | cytosol | 3.5.1.19 | SEVCU126_RS04040 | -
NAPRTase | proton + Nicotinate + 5-Phospho-alpha-D-ribose 1-diphosphate → Nicotinate D-ribonucleotide + Diphosphate | cytosol | 2.4.2.11 | EQW00_RS04735 [WP_001830368.1] or SEVCU126_RS04060 | -
Nicotinate-Nucleotide Adenylyltransferase | ATP + proton + Nicotinate D-ribonucleotide → Deamino-NAD+ + Diphosphate | cytosol | 2.7.7.1, 2.7.7.18 | 904342.3.718_4.peg | -
NAD synthase (nh3) | ATP + Deamino-NAD+ + Ammonium → AMP + proton + Nicotinamide adenine dinucleotide + Diphosphate | cytosol | 6.3.1.5, 6.3.5.1 | 904342.3.1431.peg | -
NAD Synthase (Glutamine-Hydrolysing) | ATP + Deamino-NAD+ + L-glutamine + Water → AMP + L-glutamate + proton + Nicotinamide adenine dinucleotide + Diphosphate | cytosol | 6.3.5.1 | purS [WP_001831728.1] | -
Nicotinate-nucleotide dimethylbenzimidazole phosphoribosyltransferase | 5,6-Dimethylbenzimidazole + Nicotinate D-ribonucleotide → N1-(5-Phospho-alpha-D-ribosyl)-5,6-dimethylbenzimidazole + proton + Nicotinate | cytosol | 2.4.2.21 | - | -
nucleotide phosphatase | proton + Nicotinate + alpha-D-Ribose 1-phosphate ⇌ Nicotinate D-ribonucleoside + hydrogenphosphate | cytosol | 2.4.2.1 | SEVCU126_RS01590 or deoD [WP_001829961.1] | -

Subsystem: NAD metabolism